One subsystem of AGORA2 Salmonella enterica subsp enterica serovar Typhi str ST0208, a genome-scale metabolic model of Salmonella enterica subsp enterica serovar Typhi str ST0208, version 2.01: 13 reactions and 22 genes.

reaction | equation | compartment | EC | gene rule | PMID
Alanyl Aminopeptidase (Cys-Gly) | L-cysteinylglycine + Water -> L-cysteine + Glycine | cytosol | 3.4.11.1, 3.4.11.2, 3.4.11.23, 3.4.13.-, 3.4.13.18 | (WP_001018214.1 or Y3W_RS0113200) or Y3W_RS0114785 or Y3W_RS0112830 or Y3W_RS0121915 or (Y3W_RS0105990 or WP_000133543.1) or Y3W_RS0114510 | -
Gamma-Glutamylcysteine Synthetase | ATP + L-cysteine + L-glutamate -> ADP + gamma-L-Glutamyl-L-cysteine + proton + hydrogenphosphate | cytosol | 6.3.2.2 | WP_000611827.1 or WP_001196914.1 or Y3W_RS0124250 | -
Glutathione Synthetase | ATP + gamma-L-Glutamyl-L-cysteine + Glycine -> ADP + Reduced glutathione + proton + hydrogenphosphate | cytosol | 6.3.2.3 | Y3W_RS0120940 | -
Glutathione: 15-HPETE oxidoreductase | 15(S)-HPETE(1-) + 2 Reduced glutathione <-> Oxidized glutathione + Water + (15S)-15-Hydroxy-5,8,11-cis-13-trans-eicosatetraenoate | cytosol | - | Y3W_RS0109130 or WP_001181565.1 | -
glutathione disulfide reductase | 2 Reduced glutathione + Nicotinamide adenine dinucleotide phosphate <-> Oxidized glutathione + proton + Nicotinamide adenine dinucleotide phosphate - reduced | cytosol | 1.8.1.7 | Y3W_RS0108960 | -
Glutathione Peroxidase | 2 Reduced glutathione + Hydrogen peroxide -> Oxidized glutathione + 2 Water | cytosol | 1.11.1.9 | (Y3W_RS0109130 or WP_001181565.1) or (WP_001181565.1 or Y3W_RS0109130) | -
Glutathione:poly(4-glutamyl-cysteinyl)glycine 4-glutamylcysteinyltransferase | (gamma-Glutamylcysteine)n-glycine + Reduced glutathione <-> [Glu(-Cys)]n+1-Gly + Glycine | cytosol | - | WP_000805086.1 | -
(5-L-Glutamyl)-L-Amino-Acid 5-Glutamyltransferase (Cyclizing) | gamma-L-Glutamyl-L-cysteine -> 5-oxoprolinate + L-cysteine | cytosol | 2.3.2.4 | WP_001219167.1 | -
5-Oxoproline Amidohydrolase (ATP-Hydrolysing) (Ir) | 5-oxoprolinate + ATP + 2 Water -> ADP + L-glutamate + proton + hydrogenphosphate | cytosol | 3.5.2.9 | Y3W_RS0120895 or WP_000105550.1 | -
(5-Glutamyl)-peptide:amino-acid 5-glutamyltransferase | L-3-Cyanoalanine + L-glutamate + proton <-> gamma-Glutamyl-beta-cyanoalanine + Water | cytosol | 2.3.2.2 | Y3W_RS0112050 | -
(5-Glutamyl)-peptide:amino-acid 5-glutamyltransferase | L-3-Cyanoalanine + L-glutamate + 2 proton -> gamma-Glutamyl-3-aminopropiononitrile + Carbon dioxide + Water | cytosol | 2.3.2.2 | Y3W_RS0112050 | -
Gamma-glutamyltransferase | L-cysteinylglycine + L-glutamate -> Reduced glutathione + Water | cytosol | 2.3.2.2 | Y3W_RS0112050 | -
trypanothione:hydroperoxide oxidoreductase | N1,N8-Bis(glutathionyl)spermidine + Hydroperoxide <-> Water + ROH + Trypanothione disulfide | cytosol | - | WP_000152297.1 or WP_001068686.1 | -

Subsystem: Glutathione metabolism